One subsystem of H_parainfluenzae (behzadk/ParaGEM), a genome-scale metabolic model of an organism or community that the file does not name: 23 reactions and 19 genes.
The model file names no subsystems; reactions are grouped by the subsystem or pathway that their identifiers have in BiGG, VMH, KEGG or MetaCyc, so a group may be only a fragment of its pathway.

1. Adenylosuccinate synthase, EC 6.3.4.4
   L-Aspartate + GTP + IMP -> N6-(1,2-Dicarboxyethyl)-AMP + GDP + 2 H+ + Phosphate  (cytosol)
   Genes: EGC72056_1

2. Adenylsuccinate lyase, EC 4.3.2.2
   N6-(1,2-Dicarboxyethyl)-AMP <-> AMP + Fumarate  (cytosol)
   Genes: EGC73297_1

3. Adenylosuccinate lyase, EC 4.3.2.2
   (S)-2-[5-Amino-1-(5-phospho-D-ribosyl)imidazole-4-carboxamido]succinate <-> 5-Amino-1-(5-Phospho-D-ribosyl)imidazole-4-carboxamide + Fumarate  (cytosol)
   Genes: EGC73297_1

4. Phosphoribosylaminoimidazolecarboxamide formyltransferase, EC 2.1.2.3
   10-Formyltetrahydrofolate + 5-Amino-1-(5-Phospho-D-ribosyl)imidazole-4-carboxamide <-> 5-Formamido-1-(5-phospho-D-ribosyl)imidazole-4-carboxamide + 5,6,7,8-Tetrahydrofolate  (cytosol)
   Genes: EGC72534_1

5. IMP cyclohydrolase, EC 3.5.4.10
   H2O + IMP <-> 5-Formamido-1-(5-phospho-D-ribosyl)imidazole-4-carboxamide  (cytosol)
   Genes: EGC72534_1

6. Phosphoribosylglycinamide formyltransferase, EC 2.1.2.2
   10-Formyltetrahydrofolate + N1-(5-Phospho-D-ribosyl)glycinamide <-> N2-Formyl-N1-(5-phospho-D-ribosyl)glycinamide + H+ + 5,6,7,8-Tetrahydrofolate  (cytosol)
   Genes: EGC71454_1

7. Phosphoribosylformylglycinamidine synthase, EC 6.3.5.3
   ATP + N2-Formyl-N1-(5-phospho-D-ribosyl)glycinamide + L-Glutamine + H2O -> ADP + 2-(Formamido)-N1-(5-phospho-D-ribosyl)acetamidine + L-Glutamate + H+ + Phosphate  (cytosol)
   Genes: EGC73229_1

8. Phosphoribosylaminoimidazole synthase, EC 6.3.3.1
   ATP + 2-(Formamido)-N1-(5-phospho-D-ribosyl)acetamidine -> ADP + 5-amino-1-(5-phospho-D-ribosyl)imidazole + 2 H+ + Phosphate  (cytosol)
   Genes: EGC71453_1

9. Phosphoribosylaminoimidazole carboxylase, EC 6.3.4.18
   5-amino-1-(5-phospho-D-ribosyl)imidazole + ATP + Bicarbonate -> 5-phosphoribosyl-5-carboxyaminoimidazole + ADP + H+ + Phosphate  (cytosol)
   Genes: EGC72265_1

10. Phosphoribosylaminoimidazole carboxylase (mutase rxn), EC 5.4.99.18
   5-amino-1-(5-phospho-D-ribosyl)imidazole-4-carboxylate <-> 5-phosphoribosyl-5-carboxyaminoimidazole  (cytosol)
   Genes: EGC72264_1

11. Aspartate carbamoyltransferase, EC 2.1.3.2
   L-Aspartate + Carbamoyl phosphate -> N-Carbamoyl-L-aspartate + H+ + Phosphate  (cytosol)

12. Dihydroorotase, EC 3.5.2.3
   (S)-Dihydroorotate + H2O <-> N-Carbamoyl-L-aspartate + H+  (cytosol)

13. CTP synthase (glutamine), EC 6.3.4.2
   ATP + L-Glutamine + H2O + UTP -> ADP + CTP + L-Glutamate + 2 H+ + Phosphate  (cytosol)
   Genes: EGC72978_1

14. Dihydoorotic acid dehydrogenase (quinone8)
   (S)-Dihydroorotate + Ubiquinone-8 -> Orotate + Ubiquinol-8  (cytosol)
   Genes: EGC72262_1

15. Orotate phosphoribosyltransferase, EC 2.4.2.10
   Orotidine 5'-phosphate + Diphosphate <-> Orotate + 5-Phospho-alpha-D-ribose 1-diphosphate  (cytosol)
   Genes: EGC71585_1

16. Glutamine phosphoribosyldiphosphate amidotransferase, EC 2.4.2.14
   L-Glutamine + H2O + 5-Phospho-alpha-D-ribose 1-diphosphate -> L-Glutamate + Diphosphate + 5-Phospho-beta-D-ribosylamine  (cytosol)
   Genes: EGC72321_1

17. Phosphoribosylglycinamide synthase, EC 6.3.4.13
   ATP + Glycine + 5-Phospho-beta-D-ribosylamine <-> ADP + N1-(5-Phospho-D-ribosyl)glycinamide + H+ + Phosphate  (cytosol)
   Genes: EGC72535_1

18. GAR transformylase-T, EC 2.1.2.-
   ATP + Formate + N1-(5-Phospho-D-ribosyl)glycinamide -> ADP + N2-Formyl-N1-(5-phospho-D-ribosyl)glycinamide + H+ + Phosphate  (cytosol)
   Genes: EGC73036_1

19. Dihydroorotic acid (menaquinone-8)
   (S)-Dihydroorotate + Menaquinone 8 -> Menaquinol 8 + Orotate  (cytosol)
   Genes: EGC72262_1

20. IMP dehydrogenase, EC 1.1.1.205
   H2O + IMP + Nicotinamide adenine dinucleotide -> H+ + Nicotinamide adenine dinucleotide - reduced + Xanthosine 5'-phosphate  (cytosol)
   Genes: EGC71822_1

21. GMP synthase, EC 6.3.5.2
   ATP + L-Glutamine + H2O + Xanthosine 5'-phosphate -> AMP + L-Glutamate + GMP + 2 H+ + Diphosphate  (cytosol)
   Genes: EGC71823_1

22. Orotidine-5'-phosphate decarboxylase, EC 4.1.1.23
   H+ + Orotidine 5'-phosphate -> CO2 + UMP  (cytosol)
   Genes: EGC72086_1

23. Phosphoribosylaminoimidazolesuccinocarboxamide synthase, EC 6.3.2.6
   5-amino-1-(5-phospho-D-ribosyl)imidazole-4-carboxylate + L-Aspartate + ATP -> (S)-2-[5-Amino-1-(5-phospho-D-ribosyl)imidazole-4-carboxamido]succinate + ADP + H+ + Phosphate  (cytosol)
   Genes: EGC71912_1 or EGC72352_1

Genes: EGC73297_1, EGC72056_1, EGC72534_1, EGC72265_1, EGC72264_1, EGC72978_1, EGC72262_1, EGC71454_1, EGC73036_1, EGC72321_1, EGC71823_1, EGC71822_1, EGC72086_1, EGC71585_1, EGC72535_1, EGC71453_1, EGC71912_1, EGC72352_1, EGC73229_1

Subsystem: Purine and Pyrimidine Biosynthesis